Pathway: Nitrogen metabolism - Nocardioides sp. L-11A
KEGG pathway nocd00910
Organism: Nocardioides sp. L-11A (Prokaryotes > Bacteria > Actinomycetota > Nocardioides)
Genes are placed on KEGG's reference pathway by orthology. The organism may not use every step.
Class: Metabolism > Energy metabolism

Dissimilatory nitrate reduction, nitrate => ammonia (module M00530, partly present):
1. Nitrate => Nitrite. Nitrite + Acceptor + H2O <=> Nitrate + Reduced acceptor (R00798, EC 1.7.99.-). Catalysed by nitrate reductase / nitrite oxidoreductase, alpha subunit: QJ852_07600; nitrate reductase / nitrite oxidoreductase, beta subunit: narH (QJ852_07605); nitrate reductase gamma subunit: narI (QJ852_07615). Alternatively: Nitrate + Hydroquinone <=> Nitrite + Quinone + H2O (R09497, EC 1.7.5.1). Catalysed by nitrate reductase / nitrite oxidoreductase, alpha subunit: QJ852_07600; nitrate reductase / nitrite oxidoreductase, beta subunit: narH; nitrate reductase gamma subunit: narI.
2. Nitrite => Ammonia. Ammonia + 3 NAD+ + 2 H2O <=> Nitrite + 3 NADH + 3 H+ (R00787, EC 1.7.1.4). Catalysed by nitrite reductase [NAD(P)H] large subunit: QJ852_01460.

Further reactions:
- Nitrite => Ammonia. Ammonia + 3 NADP+ + 2 H2O <=> Nitrite + 3 NADPH + 3 H+ (R00789, EC 1.7.1.4). Catalysed by nitrite reductase [NAD(P)H] large subunit: QJ852_01460.
- Carbamoyl phosphate => Carbamate. ATP + Carbamate <=> ADP + Carbamoyl phosphate (R01395, EC 2.7.2.2). Catalysed by carbamate kinase: arcC (QJ852_07280), QJ852_18295.
- Ammonia => L-Glutamine. ATP + L-Glutamate + Ammonia <=> ADP + Orthophosphate + L-Glutamine (R00253, EC 6.3.1.2). Catalysed by glutamine synthetase: QJ852_11920, glnA (QJ852_12400), QJ852_17975, QJ852_26465, QJ852_26470.
- L-Glutamate <=> Ammonia. L-Glutamate + NAD+ + H2O <=> 2-Oxoglutarate + Ammonia + NADH + H+ (R00243, EC 1.4.1.2, 1.4.1.3). Catalysed by glutamate dehydrogenase (NAD(P)+): QJ852_15625, QJ852_21650, QJ852_21895; glutamate dehydrogenase: QJ852_18565.
- L-Glutamate <=> Ammonia. L-Glutamate + NADP+ + H2O <=> 2-Oxoglutarate + Ammonia + NADPH + H+ (R00248, EC 1.4.1.13, 1.4.1.3, 1.4.1.4). Catalysed by glutamate dehydrogenase (NAD(P)+): QJ852_15625, QJ852_21650, QJ852_21895; glutamate dehydrogenase (NADP+): gdhA (QJ852_01430); glutamate synthase (NADPH) large chain: gltB (QJ852_15820); glutamate synthase (NADPH) small chain: QJ852_15815.
- L-Glutamine => L-Glutamate. 2 L-Glutamate + NADP+ <=> L-Glutamine + 2-Oxoglutarate + NADPH + H+ (R00114, EC 1.4.1.13). Catalysed by glutamate synthase (NADPH) large chain: gltB; glutamate synthase (NADPH) small chain: QJ852_15815.
- CO2 => HCO3-. HCO3- + H+ <=> CO2 + H2O (R10092, EC 4.2.1.1). Catalysed by carbonic anhydrase: QJ852_11830.
- Formamide => Ammonia + Formate. Formamide + H2O <=> Formate + Ammonia (R00524, EC 3.5.1.49). Catalysed by formamidase: QJ852_27035.
- Nitrile => Ammonia. Nitrile + 2 H2O <=> Carboxylate + Ammonia (R00540, EC 3.5.5.1). Catalysed by nitrilase: QJ852_02275, QJ852_22950, QJ852_23500.
